Path2Models BMID000000142584: Zeatin biosynthesis
Organism: Raoultella ornithinolytica B6
1 reaction and 1 gene.
The model assigns no subsystems; reactions are grouped by the KEGG pathway of their KEGG reaction, so a group may be only a fragment of its pathway. Arrows are two-way because the pipeline did not curate directions.

1. delta2-isopentenyl-diphosphate:tRNA isopentenyltransferase (MNXR59223_i), EC 2.5.1.75, 2.5.1.8
   Dimethylallyl diphosphate + polynucleotide <=> diphosphate(3-) + tRNA containing 6-isopentenyladenosine  (intracellular)
   Genes: RORB6_16725
   KEGG R01122